Degradation of aromatic compounds - Vibrio parahaemolyticus UCM-V493
KEGG pathway vph01220
Organism: Vibrio parahaemolyticus UCM-V493 (Prokaryotes > Bacteria > other Gammaproteobacteria > Vibrio)
Projected from a reference pathway through KEGG orthologs, so not all of it need apply to this organism.
Class: Pathway map

## Reactions
* Acetaldehyde => Acetyl-CoA. Acetaldehyde + CoA + NAD+ <=> Acetyl-CoA + NADH + H+ (R00228, EC 1.2.1.10). Catalysed by acetaldehyde dehydrogenase / alcohol dehydrogenase: VPUCM_2224.
* 5-Carboxymethyl-2-hydroxymuconate <=> 5-Carboxy-2-oxohept-3-enedioate (R04379, EC 5.3.3.10). Catalysed by 5-carboxymethyl-2-hydroxymuconate isomerase: VPUCM_0265.
* 3,4-Dihydroxybenzoate => 3-Carboxy-cis,cis-muconate. 3,4-Dihydroxybenzoate + Oxygen <=> 3-Carboxy-cis,cis-muconate (R01631, EC 1.13.11.3). Catalysed by protocatechuate 3,4-dioxygenase, beta subunit: VPUCM_20997.
* 2-Carboxy-2,5-dihydro-5-oxofuran-2-acetate => 2-Oxo-2,3-dihydrofuran-5-acetate. 2-Carboxy-2,5-dihydro-5-oxofuran-2-acetate <=> 2-Oxo-2,3-dihydrofuran-5-acetate + CO2 (R03470, EC 4.1.1.44). Catalysed by 4-carboxymuconolactone decarboxylase: VPUCM_20537.
* Phenol => 4-Hydroxybenzoate. 4-Hydroxybenzoate <=> Phenol + CO2 (R01238, EC 4.1.1.61). Catalysed by flavin prenyltransferase: VPUCM_0338.
* 1-Hydroxymethylnaphthalene => 1-Naphthaldehyde. 1-Hydroxymethylnaphthalene + NAD+ <=> 1-Naphthaldehyde + NADH + H+ (R06917, EC 1.1.1.1). Catalysed by S-(hydroxymethyl)glutathione dehydrogenase / alcohol dehydrogenase: VPUCM_20065; acetaldehyde dehydrogenase / alcohol dehydrogenase: VPUCM_2224; alcohol dehydrogenase: VPUCM_21077.
* (2-Naphthyl)methanol => 2-Naphthaldehyde. (2-Naphthyl)methanol + NAD+ <=> 2-Naphthaldehyde + NADH + H+ (R06927, EC 1.1.1.1). Catalysed by S-(hydroxymethyl)glutathione dehydrogenase / alcohol dehydrogenase: VPUCM_20065; acetaldehyde dehydrogenase / alcohol dehydrogenase: VPUCM_2224; alcohol dehydrogenase: VPUCM_21077.
